One subsystem of AGORA2 Lactobacillus curvatus ERR2221163, a genome-scale metabolic model of Lactobacillus curvatus ERR2221163, version 2.01: 15 reactions and 14 genes.
Reactions are grouped by the subsystem they have in other AGORA2 strains.

1. Deoxyribokinase, EC 2.7.1.15
   ATP + 2-deoxy-D-ribose => 2-deoxy-D-ribose 5-phosphate(2-) + ADP + H+  (cytoplasm)
   Genes: ERR2221163.contigs.RAST.CDS.1343 or ERR2221163.contigs.RAST.CDS.1397
   Rhea 30874; KEGG R02750; MetaNetX MNXR97781

2. 2-Deoxy-D-ribose-5-phosphate acetaldehyde-lyase, EC 4.1.2.4
   2-deoxy-D-ribose 5-phosphate(2-) <=> Acetaldehyde + Glyceraldehyde 3-phosphate  (cytoplasm)
   Genes: ERR2221163.contigs.RAST.CDS.1340
   MetaNetX MNXR50871

3. beta-D-Glucose-6-phosphateNADP+ 1-oxoreductase, EC 1.1.1.49
   beta-D-glucose 6-phosphate + NADP+ <=> 6-phospho-D-glucono-1,5-lactone + H+ + NADPH  (cytoplasm)
   Genes: ERR2221163.contigs.RAST.CDS.1557
   MetaNetX MNXR2456

4. 6-Phosphogluconolactonase, EC 3.1.1.31
   6-phospho-D-glucono-1,5-lactone + H2O => 6-Phospho-D-gluconate + H+  (cytoplasm)
   Genes: ERR2221163.contigs.RAST.CDS.368
   Rhea 12559; KEGG R02035; MetaNetX MNXR102539

5. Phosphogluconate Dehydrogenase, EC 1.1.1.351, 1.1.1.44
   6-Phospho-D-gluconate + NADP+ => CO2 + NADPH + D-ribulose 5-phosphate(2-)  (cytoplasm)
   Genes: ERR2221163.contigs.RAST.CDS.1503 or ERR2221163.contigs.RAST.CDS.1782
   Rhea 10119; KEGG R01528; MetaNetX MNXR100389

6. Ribulose 5-Phosphate 3-Epimerase, EC 5.1.3.1
   D-ribulose 5-phosphate(2-) <=> D-xylulose 5-phosphate(2-)  (cytoplasm)
   Genes: ERR2221163.contigs.RAST.CDS.1296
   KEGG R01529; MetaNetX MNXR104083

7. D-Xylulose 5-phosphate D-glyceraldehyde-3-phosphate-lyase, EC 4.1.2.22
   phosphate + D-xylulose 5-phosphate(2-) => Acetyl phosphate + Glyceraldehyde 3-phosphate + H2O  (cytoplasm)
   Genes: ERR2221163.contigs.RAST.CDS.1500
   MetaNetX MNXR79509

8. Ribose-5-Phosphate Isomerase, EC 5.3.1.6
   alpha-D-Ribose 5-phosphate <=> D-ribulose 5-phosphate(2-)  (cytoplasm)
   Genes: ERR2221163.contigs.RAST.CDS.1525
   MetaNetX MNXR104084

9. phosphogluconate dehydrogenase, NAD-dependent
   6-Phospho-D-gluconate + NAD+ => CO2 + NADH + D-ribulose 5-phosphate(2-)  (cytoplasm)
   Genes: ERR2221163.contigs.RAST.CDS.1782 or ERR2221163.contigs.RAST.CDS.1503
   MetaNetX MNXR22552

10. glucose 6-phosphate dehydrogenase
   D-Glucose 6-phosphate + NADP+ => 6-phospho-D-glucono-1,5-lactone + H+ + NADPH  (cytoplasm)
   Genes: ERR2221163.contigs.RAST.CDS.1557

11. gluconokinase, EC 2.7.1.12
   ATP + D-gluconate => 6-Phospho-D-gluconate + ADP + H+  (cytoplasm)
   Genes: ERR2221163.contigs.RAST.CDS.1504
   Rhea 19436; KEGG R01737; MetaNetX MNXR100390

12. ATPSedoheptulose 7-phosphate 1-phosphotransferase, EC 2.7.1.11
   ATP + Sedoheptulose 7-phosphate => ADP + H+ + Sedoheptulose 1,7-bisphosphate  (cytoplasm)
   Genes: ERR2221163.contigs.RAST.CDS.1602
   MetaNetX MNXR4174

13. Sedoheptulose 1,7-bisphosphate D-glyceraldehyde-3-phosphate-lyase, EC 4.1.2.13
   Sedoheptulose 1,7-bisphosphate <=> Dihydroxyacetone phosphate + D-Erythrose 4-phosphate  (cytoplasm)
   Genes: ERR2221163.contigs.RAST.CDS.528
   MetaNetX MNXR2186

14. Ribokinase, EC 2.7.1.15
   ATP + D-ribose => ADP + H+ + alpha-D-Ribose 5-phosphate  (cytoplasm)
   Genes: ERR2221163.contigs.RAST.CDS.1343 or ERR2221163.contigs.RAST.CDS.1397
   MetaNetX MNXR103431

15. Phosphoribosylpyrophosphate Synthetase, EC 2.7.6.1
   ATP + alpha-D-Ribose 5-phosphate <=> AMP + H+ + 5-Phospho-alpha-D-ribose 1-diphosphate  (cytoplasm)
   Genes: ERR2221163.contigs.RAST.CDS.628
   MetaNetX MNXR103215

Genes: ERR2221163.contigs.RAST.CDS.1343, ERR2221163.contigs.RAST.CDS.1397, ERR2221163.contigs.RAST.CDS.1340, ERR2221163.contigs.RAST.CDS.528, ERR2221163.contigs.RAST.CDS.1557, ERR2221163.contigs.RAST.CDS.1503, ERR2221163.contigs.RAST.CDS.1782, ERR2221163.contigs.RAST.CDS.1504, ERR2221163.contigs.RAST.CDS.1602, ERR2221163.contigs.RAST.CDS.368, ERR2221163.contigs.RAST.CDS.628, ERR2221163.contigs.RAST.CDS.1296, ERR2221163.contigs.RAST.CDS.1525, ERR2221163.contigs.RAST.CDS.1500

Subsystem: Pentose phosphate pathway